Cardiolipin Biosynthesis CL(16:1(9Z)/16:0/16:1(9Z)/22:6(4Z,7Z,10Z,13Z,16Z,19Z)) (SMP0092969, PW093990)

Organism: Rattus norvegicus
Category: Metabolic

Reactions:
1. NADH + Dihydroxyacetone phosphate + Hydrogen Ion => NAD + Glycerol 3-phosphate; catalysed by Glycerol-3-phosphate dehydrogenase [NAD(+)], cytoplasmic (Gpd1l)
2. Palmitoleyl-CoA + Glycerol 3-phosphate => Coenzyme A + LPA(16:1(9Z)/0:0); catalysed by Glycerol-3-phosphate acyltransferase 2, mitochondrial (Gpat2)
3. LPA(16:1(9Z)/0:0) + Palmityl-CoA => Coenzyme A + PA(16:1(9Z)/16:0); catalysed by 1-acylglycerol-3-phosphate O-acyltransferase 1
4. Transport: PA(16:1(9Z)/16:0) [Mitochondrial Outer Membrane] => PA(16:1(9Z)/16:0) [Mitochondrial Inner Membrane]
5. Cytidine triphosphate + PA(16:1(9Z)/16:0) => CDP-DG(16:1(9Z)/16:0) + Pyrophosphate; catalysed by Phosphatidate cytidylyltransferase (Cds2); EC 2.7.7.41
6. CDP-DG(16:1(9Z)/16:0) + Glycerol 3-phosphate => Cytidine monophosphate + PGP(16:1(9Z)/16:0); catalysed by CDP-diacylglycerol--glycerol-3-phosphate 3-phosphatidyltransferase (Pgs1); EC 2.7.8.5
7. PGP(16:1(9Z)/16:0) + Water => PG(16:1(9Z)/16:0) + Phosphate; catalysed by Phosphatidylglycerophosphatase and protein-tyrosine phosphatase 1 (Ptpmt1)
8. CDP-DG(16:1(9Z)/22:6(4Z,7Z,10Z,13Z,16Z,19Z)) + PG(16:1(9Z)/16:0) => Cytidine monophosphate + CL(16:1(9Z)/16:0/16:1(9Z)/22:6(4Z,7Z,10Z,13Z,16Z,19Z)); catalysed by Cardiolipin synthase (CMP-forming) (Crls1)

Linked pathways:
Glycolysis via Dihydroxyacetone phosphate

Proteins:
Phosphatidate cytidylyltransferase (Cds2, G3V8W2); Phosphatidylglycerophosphatase and protein-tyrosine phosphatase 1 (Ptpmt1, G3V7B6); CDP-diacylglycerol--glycerol-3-phosphate 3-phosphatidyltransferase (Pgs1, D4A5W8); Cardiolipin synthase (CMP-forming) (Crls1, Q5U2V5); Glycerol-3-phosphate dehydrogenase [NAD(+)] (Gpd1l, D3ZAP9); Glycerol-3-phosphate acyltransferase 2, mitochondrial (Gpat2, D3ZI76); 1-acylglycerol-3-phosphate O-acyltransferase 1

Metabolites:
CDP-DG(16:1(9Z)/16:0); CDP-DG(16:1(9Z)/22:6(4Z,7Z,10Z,13Z,16Z,19Z)); CL(16:1(9Z)/16:0/16:1(9Z)/22:6(4Z,7Z,10Z,13Z,16Z,19Z)); Coenzyme A; Cytidine monophosphate; Cytidine triphosphate; Dihydroxyacetone phosphate; Glycerol 3-phosphate; Hydrogen Ion; LPA(16:1(9Z)/0:0); NAD; NADH; PA(16:1(9Z)/16:0); PG(16:1(9Z)/16:0); PGP(16:1(9Z)/16:0); Palmitoleyl-CoA; Palmityl-CoA; Phosphate; Pyrophosphate; Water

Summary:
Cardiolipin (CL) is an important component of the inner mitochondrial membrane where it constitutes about 20% of the total lipid composition. It is essential for the optimal function of numerous enzymes that are involved in mitochondrial energy metabolism (Wikipedia). Cardiolipin biosynthesis occurs mainly in the mitochondria, but there also exists an alternative synthesis route for CDP-diacylglycerol that takes place in the endoplasmic reticulum. This second route may supplement this pathway. All membrane-localized enzymes are coloured dark green in the image. First, dihydroxyacetone phosphate (or glycerone phosphate) from glycolysis is used by the cytosolic enzyme glycerol-3-phosphate dehydrogenase [NAD(+)] to synthesize sn-glycerol 3-phosphate. Second, the mitochondrial outer membrane enzyme glycerol-3-phosphate acyltransferase esterifies an acyl-group to the sn-1 position of sn-glycerol 3-phosphate to form 1-acyl-sn-glycerol 3-phosphate (lysophosphatidic acid or LPA). Third, the enzyme 1-acyl-sn-glycerol-3-phosphate acyltransferase converts LPA into phosphatidic acid (PA or 1,2-diacyl-sn-glycerol 3-phosphate) by esterifying an acyl-group to the sn-2 position of the glycerol backbone. PA is then transferred to the inner mitochondrial membrane to continue cardiolipin synthesis. Fourth, magnesium-dependent phosphatidate cytidylyltransferase catalyzes the conversion of PA into CDP-diacylglycerol. Fifth, CDP-diacylglycerol--glycerol-3-phosphate 3-phosphatidyltransferase synthesizes phosphatidylglycerophosphate (PGP). Sixth, phosphatidylglycerophosphatase and protein-tyrosine phosphatase dephosphorylates PGP to form phosphatidylglycerol (PG). Last, cardiolipin synthase catalyzes the synthesis of cardiolipin by transferring a phosphatidyl group from a second CDP-diacylglycerol to PG. It requires a divalent metal cation cofactor.